One subsystem of bin81.mdl (vicru93/Community-scale-metabolic-modelling-in-AD), a genome-scale metabolic model of an organism or community that the file does not name: 4 reactions and 1 gene.
The model file names no subsystems; reactions are grouped by the subsystem or pathway that their identifiers have in BiGG, VMH, KEGG or MetaCyc, so a group may be only a fragment of its pathway.

reaction | equation | compartment | EC | gene rule | PMID
GTP 7,8-8,9-dihydrolase | H2O + GTP => Formate + H+ + 7,8-Dihydroneopterin 3'-triphosphate | cytosol | 3.5.4.16 | bin81.fa_assembly.RAST.CDS.1718 | -
1,4-dihydroxy-2-naphthoate octaprenyltransferase | 1-4-Dihydroxy-2-naphthoate + Farnesylfarnesylgeraniol => CO2 + PPi + 2-Demethylmenaquinol 8 | cytosol | 2.5.1.74 | - | -
5-demethylubiquinone-8 methyltransferase | 2-Octaprenyl-3-methyl-5-hydroxy-6-methoxy-1,4-benzoquinol + S-Adenosyl-L-methionine => S-Adenosyl-homocysteine + H+ + Ubiquinol-8 | cytosol | 2.1.1.64 | - | -
2-Octaprenyl-6-methoxy-benzoquinol methylase | S-Adenosyl-L-methionine + 2-Octaprenyl-6-methoxy-1,4-benzoquinol => S-Adenosyl-homocysteine + H+ + 2-Octaprenyl3-methyl-6-methoxy- 1,4-benzoquinol | cytosol | 2.1.1.201 | - | -

Subsystem: superpathway of chorismate metabolism